Cardiolipin Biosynthesis CL(10:0/12:0/12:0/26:0) (SMP0002944, PW003742)

Organism: Saccharomyces cerevisiae
Category: Metabolite Pathway / Metabolic

Description:
The biosynthesis of cardiolipin (CL) begins in the endoplasmic reticulum. Glycerone phosphate interacts with an NADPH resulting in the release of NADP and glycerol 3-phosphate. Glycerol 3-phosphate reacts with glycerol-3-phosphate O-acyltransferase resulting in the release of 1-acyl-sn-glycerol 3-phosphate (lysophosphatidic acid or LysoPA). The resulting compound reacts with an acyl-CoA via lysophosphatidate acyltransferase, resulting in the release of a phosphatidic acid (PA or 1,2-diacyl-sn-glycerol 3-phosphate). Phosphatidic acid is transported to the mitochondrial outer membrane. Once in, it gets transported into the mitochondrial inner membrane. The phosphatidic acid reacts with cytidine triphosphate through a phosphatidate cytidyltransferase resulting in the release of a CDP-diacylglycerol (CDP-DG). The resulting compound reacts with a glycerol 3-phosphate through a CDP-diacylglycerol-glycerol-3-phosphate 3-phosphatidyltransferase resulting in the release of cytidine monophosphate and phosphatidylglycerophosphate (PGP). PGP reacts with phosphatidylglycerophosphatase GEP4 resulting in the release of phosphatidylglycerol (PG). PG reacts with a CDP-DG through a cardiolipin synthase resulting in the release of CL and cytidine monophosphate. Cardiolipin remodelling begins with the removal of an acyl chain to form 1-monolysocardiolipin (1-MLCL) via the lipase Cld1p. This is followed by the enzyme Taz1p transferring an acyl chain from a phospholipid (e.g. phosphatidylcholine) to reform cardiolipin.

Reactions:
1. Hydrogen Ion + Glycerone phosphate + NADPH => NADP + Glycerol 3-phosphate
2. (2E)-Hexadecenoyl-CoA + Glycerol 3-phosphate => Coenzyme A + 1-palmitoylglycerol 3-phosphate; enzyme: Glycerol-3-phosphate O-acyltransferase (GPT2, SCT1)
3. Palmityl-CoA + 1-palmitoylglycerol 3-phosphate => Coenzyme A + PA(10:0/12:0); enzyme: oleoyl-CoA: lysophosphatidate acyltransferase (LOA1, ALE1, TGL4, SLC1, TGL5)
4. Transport: PA(10:0/12:0) [Endoplasmic Reticulum] => PA(10:0/12:0) [Mitochondrial Outer Membrane]; transporter: ERMES COMPLEX (MMM1, MDM12, MDM10, MDM34)
5. Transport: PA(10:0/12:0) [Mitochondrial Outer Membrane] => PA(10:0/12:0) [Inner Membrane]; transporter: Ups1/Mdm35p heterodimer (UPS1, MDM35)
6. PA(10:0/12:0) + Cytidine triphosphate + Hydrogen Ion => CDP-DG(10:0/12:0) + Pyrophosphate; enzyme: Phosphatidate cytidylyltransferase (CDS1, TAM41); EC 2.7.7.41
7. CDP-DG(10:0/12:0) + Glycerol 3-phosphate => Cytidine monophosphate + PGP(16:0/16:0) + Hydrogen Ion; enzyme: CDP-diacylglycerol--glycerol-3-phosphate 3-phosphatidyltransferase (PGS1); EC 2.7.8.5
8. Water + PGP(16:0/16:0) => PG(16:0/16:0) + Phosphate; enzyme: Phosphatidylglycerophosphatase GEP4, mitochondrial (GEP4); EC 3.1.3.27
9. PG(16:0/16:0) + CDP-DG(12:0/26:0) => Cytidine monophosphate + Hydrogen Ion + CL(10:0/12:0/12:0/26:0); enzyme: Cardiolipin synthase (CMP-forming) (CRD1); EC 2.7.8.41
10. CL(10:0/12:0/12:0/26:0) => CL(10:0/12:0/12:0/26:0) (the change is not specified)
11. CL(10:0/12:0/12:0/26:0) => 1-MLCL(0:0/12:0/12:0/26:0); enzyme: lipase Cldp1 (CENPK1137D_3078)
12. 1-MLCL(0:0/12:0/12:0/26:0) => 2-MLCL(12:0/12:0/26:0/0:0)
13. 2-MLCL(12:0/12:0/26:0/0:0) => 2-MLCL(12:0/12:0/26:0/0:0) (the change is not specified)
14. 2-MLCL(12:0/12:0/26:0/0:0) => CL(10:0/12:0/12:0/26:0); enzyme: transacylase Taz1p (CENPK1137D_1833)

Proteins:
Glycerol-3-phosphate O-acyltransferase 2 (GPT2, P36148); Glycerol-3-phosphate O-acyltransferase 1 (SCT1, P32784); acyl-CoA:lyso-phospholipid acyltransferase (ALE1, Q08548); Probable 1-acyl-sn-glycerol-3-phosphate acyltransferase (SLC1, P33333); Lipase 4 (TGL4, P36165); Lysophosphatidic acid:oleoyl-CoA acyltransferase 1 (LOA1, Q06508); Lipase 5 (TGL5, Q12043); CDP-diacylglycerol--glycerol-3-phosphate 3-phosphatidyltransferase (PGS1, P25578); Phosphatidate cytidylyltransferase, mitochondrial (TAM41, P53230); Phosphatidylglycerophosphatase GEP4, mitochondrial (GEP4, P38812); Protein UPS1, mitochondrial (UPS1, Q05776); Mitochondrial distribution and morphology protein 34 (MDM34, P53083); Phosphatidate cytidylyltransferase (CDS1, P38221); Mitochondrial distribution and morphology protein 35 (MDM35, O60200); Maintenance of mitochondrial morphology protein 1 (MMM1, P41800); Mitochondrial distribution and morphology protein 10 (MDM10, P18409); Mitochondrial distribution and morphology protein 12 (MDM12, Q92328); Cardiolipin synthase (CMP-forming) (CRD1, Q07560); lipase Cldp1 (CENPK1137D_3078, N1P9W4); transacylase Taz1p (CENPK1137D_1833, N1NWI7)

Metabolites:
(2E)-Hexadecenoyl-CoA; 1-MLCL(0:0/12:0/12:0/26:0); 1-palmitoylglycerol 3-phosphate; 2-MLCL(12:0/12:0/26:0/0:0); CDP-DG(10:0/12:0); CDP-DG(12:0/26:0); CL(10:0/12:0/12:0/26:0); Coenzyme A; Cytidine monophosphate; Cytidine triphosphate; Glycerol 3-phosphate; Glycerone phosphate; Hydrogen Ion; NADP; NADPH; PA(10:0/12:0); PG(16:0/16:0); PGP(16:0/16:0); Palmityl-CoA; Phosphate; Pyrophosphate; Water

References:
PMID 8196651, PMID 7961476, PMID 15210723, PMID 7476212, PMID 8789261, PMID 9169874, PMID 11544256, PMID 8196765, PMID 24374639, PMID 7608137, PMID 1332308, PMID 8972579, PMID 8203164